AGORA2 Clostridium clostridioforme 90A1: Exchange/demand reaction
Organism: Clostridium clostridioforme 90A1
481 reactions and 140 genes.

1. Demand for ATP, Cytosolic (DM_atp_c_)
   ATP + Water → ADP + proton + hydrogenphosphate  (cytosol)

2. DNA replication (dreplication)
   → DNA replication  (cytosol)
   Genes: HMPREF1087_RS11905 and HMPREF1087_RS03275 and (HMPREF1087_RS05445 or HMPREF1087_RS07395) and (WP_002585698.1 or WP_038270965.1 or HMPREF1087_RS16125 or WP_002583679.1 or HMPREF1087_RS12625 or HMPREF1087_RS04830) and unknown gene and (HMPREF1087_RS23040 or HMPREF1087_RS10170) and HMPREF1087_RS26345 and HMPREF1087_RS27460 and (HMPREF1087_RS24950 or HMPREF1087_RS00755) and (HMPREF1087_RS02305 or HMPREF1087_RS26330 or WP_002585016.1) and (HMPREF1087_RS00435 or HMPREF1087_RS19750 or HMPREF1087_RS02045 or HMPREF1087_RS05505) and (HMPREF1087_RS02735 or HMPREF1087_RS02895) and unknown gene and HMPREF1087_RS27110 and (WP_002586994.1 or HMPREF1087_RS11910) and (HMPREF1087_RS26825 or HMPREF1087_RS20575) and (WP_002583384.1 or HMPREF1087_RS01925) and (HMPREF1087_RS26325 or WP_002583315.1 or WP_002585015.1 or HMPREF1087_RS02310) and (HMPREF1087_RS26350 or WP_002585020.1) and unknown genes and (HMPREF1087_RS22685 or WP_002587685.1 or HMPREF1087_RS00965 or HMPREF1087_RS20865) and HMPREF1087_RS10980

3. Protein biosynthesis (pbiosynthesis)
   → Protein biosynthesis  (cytosol)
   Genes: HMPREF1087_RS19095 and HMPREF1087_RS21560 and HMPREF1087_RS03890 and unknown gene and HMPREF1087_RS19160 and HMPREF1087_RS19125 and HMPREF1087_RS19085 and HMPREF1087_RS10565 and HMPREF1087_RS19035 and HMPREF1087_RS19200 and HMPREF1087_RS19205 and HMPREF1087_RS02670 and (WP_002583430.1 or HMPREF1087_RS03265) and HMPREF1087_RS01020 and (HMPREF1087_RS24145 or HMPREF1087_RS21565) and HMPREF1087_RS01250 and HMPREF1087_RS09065 and HMPREF1087_RS15280 and HMPREF1087_RS19210 and HMPREF1087_RS10290 and HMPREF1087_RS04030 and HMPREF1087_RS24155 and HMPREF1087_RS04205 and HMPREF1087_RS00220 and unknown gene and HMPREF1087_RS09060 and HMPREF1087_RS11565 and HMPREF1087_RS02935 and HMPREF1087_RS19145 and HMPREF1087_RS04935 and HMPREF1087_RS00410 and HMPREF1087_RS16940 and HMPREF1087_RS19140 and HMPREF1087_RS24160 and HMPREF1087_RS19220 and HMPREF1087_RS19135 and HMPREF1087_RS04095 and HMPREF1087_RS19130 and unknown gene and HMPREF1087_RS01935 and HMPREF1087_RS19180 and HMPREF1087_RS24760 and HMPREF1087_RS19175 and HMPREF1087_RS19620 and HMPREF1087_RS19215 and HMPREF1087_RS19030 and HMPREF1087_RS19155 and (HMPREF1087_RS19640 or HMPREF1087_RS22965) and HMPREF1087_RS19185 and HMPREF1087_RS16130 and HMPREF1087_RS15285 and HMPREF1087_RS01015 and HMPREF1087_RS00735 and HMPREF1087_RS19615 and (WP_038259264.1_A or HMPREF1087_RS06855 or WP_038259264.1_B or WP_038259264.1_C) and HMPREF1087_RS00210 and unknown gene and HMPREF1087_RS10580 and HMPREF1087_RS04100 and HMPREF1087_RS19190 and HMPREF1087_RS10960 and HMPREF1087_RS16120 and HMPREF1087_RS26360 and HMPREF1087_RS15985 and HMPREF1087_RS19610 and HMPREF1087_RS19195 and HMPREF1087_RS19090 and HMPREF1087_RS19225 and (WP_002585416.1 or HMPREF1087_RS10200) and HMPREF1087_RS12875 and HMPREF1087_RS03195 and HMPREF1087_RS19165 and HMPREF1087_RS19075 and HMPREF1087_RS16840 and HMPREF1087_RS19170 and HMPREF1087_RS19150 and HMPREF1087_RS24150

4. RNA transcription (rtranscription)
   → RNA transcription  (cytosol)
   Genes: HMPREF1087_RS15370 and unknown gene and HMPREF1087_RS15365 and (WP_002585022.1 or HMPREF1087_RS26365) and HMPREF1087_RS19080 and HMPREF1087_RS04215 and HMPREF1087_RS10625 and unknown genes and (WP_002587686.1 or HMPREF1087_RS01325 or HMPREF1087_RS00960 or HMPREF1087_RS05210 or HMPREF1087_RS01365) and (WP_002583236.1 or HMPREF1087_RS02730 or WP_002586322.1) and unknown gene and (HMPREF1087_RS05750 or HMPREF1087_RS16545)

Boundary reactions, cytosol, leaves the system: 4-Hydroxy-benzyl alcohol; 5-deoxyribose; Hydroquinone; Sodium; teichuronic acid (GlcA + GalNac, 45 repeating unit).

Boundary reactions, cytosol, both ways: 4,5-dihydroxy-2,3-pentanedione; Produced biomass; Peptidoglycan polymer (n-1 subunits).

Boundary reactions, extracellular space, both ways: 1-hydroxy S-ibuprofen; 1-hydroxy S-ibuprofen-glucuronide; 1-OH-midazolam-glucuronide; 1-OH-midazolam; 2-Dehydro-3-deoxy-D-gluconate; 2-hydroxy-atorvastatin-acid / ortho-hydroxy-atorvastatin acid; 2-hydroxy-atorvastatin-acyl-glucuronide; 2-hydroxy-atorvastatin-lactone / ortho-hydroxy-atorvastatin lactone; 2-hydroxy-atorvastatin-lactone-glucuronide; 2-hydroxy-S-ibuprofen; 2-hydroxy S-ibuprofen-glucuronide; 2-Hydroxycarbamazepine; 2-Hydroxy Carbamazepine Glucuronide; 2-Hydroxymetronidazole; 2-Hydroxymetronidazole Glucuronide; 3-hydroxy S-ibuprofen; 3-hydroxy S-ibuprofen-glucuronide; 3-methoxy-acetaminophen; 3-Hydroxycarbamazepine; 3-Hydroxy Carbamazepine Glucuronide; 3-Hydroxydesloratadine; 3-Hydroxydesloratadine Glucuronide; 3-Hydroxy N-Desethylamiodarone (3-Hydroxy_MDEA) (M8); 3-Hydroxy N-Desethylamiodarone Glucuronide (3-Hydroxy_MDEA_Glc) (M15); 3-Hydroxymorphinan; 3-Hydroxymorphinan O-Glucuronide; 4-Amino-5-hydroxymethyl-2-methylpyrimidine; 4-Dehydroxytempol; 4-Dehydroxytempol 1-O-Glucuronide; 4-OH-midazolam-glucuronide; 4-Hydroxydiclofenac; 4-Hydroxydiclofenac Glucuronide; 4-Hydroxybenzyl Ketoprofen; 4-Hydroxybenzyl Ketoprofen Glucuronide; 4-Hydroxy Levamisole (M1); 4-Hydroxy Levamisole Glucuronide; 4-Hydroxymethamphetamine; 4-Hydroxymethamphetamine Glucuronide; 4-Hydroxypropanolol; 4-Hydroxypropranolol Glucuronide; 4-Hydroxytriazolam; 4-Hydroxy Triazolam Glucuronide; 4-Hydroxyvoriconazole; 4-Hydroxyvoriconazole Glucuronide; 4-OH-midazolam; 5-Hydroxy-Sulfapyridine; 5-Hydroxy-Sulfapyridine-O-Glucuronide; 5-hydroxy-fluvastatin; 5-hydroxy-fluvastatin-glucuronide; 6-beta-OH-gliclazide; 6-beta-OH-gliclazide-glucuronide; 6-hydroxy-fluvastatin; 6-hydroxy-fluvastatin-glucuronide; 7-Aminoclonazepam; 7-beta-OH-gliclazide; 7-beta-OH-gliclazide-glucuronide; 7-hydroxy-Efavirenz; 7-hydroxy-Efavirenz Glucuronide; 8,14-Dihydroxyefavirenz; 8,14-Dihydroxyefavirenz Glucuronide; 8-hydroxy-Efavirenz; 8-hydroxy-Efavirenz Glucuronide; chenodeoxycholate; L-cysteate(1-); N-Hydroxylated Phenacetin; N-Hydroxylated Phenacetin Glucuronide; R-6-Hydroxywarfarin; R-6-Hydroxywarfarin Glucuronate; R-7-Hydroxywarfarin; R-7-Hydroxy Warfarin Glucuronate; R-8-Hydroxywarfarin; R-8-Hydroxywarfarin Glucuronate; S-4-Hydroxywarfarin; S-4-Hydroxywarfarin Glucuronate; S-6-Hydroxywarfarin; S-6-Hydroxywarfarin Glucuronate; Acetate; Acetyl 4-Aminobenzoylglycine; Acetyl 4-Aminobenzoylglycine Glucuronide; Acetaldehyde; N-acetyl-D-glucosamine; acetaminophen/ paracetamol; Acetaminophen Glucuronide; Acetaminophen glucuronide; Adenosylcobalamin; L-alanyl-L-aspartate; L-alanyl-L-glutamine; L-alanyl-L-glutamate; L-alanylglycine; L-alanyl-L-histidine; L-alanyl-L-leucine; L-alanyl-L-threonine; Allantoin; 4-Hydroxyalprazolam; 4-Hydroxyalprazolam Glucuronide; Alpha-Hydroxyalprazolam; Alpha-Hydroxyalprazolam Glucuronide; Desmethylalfentanil (AM14); Desmethylalfentanil Glucuronide (AM14 Glucuronide); AM1c (cyclosporine); AM1c-glucuronide (cyclosporine); N-(4-Hydroxyphenyl)Propanamide (AM5); N-(4-Hydroxyphenyl)Propanamide Glucuronide (AM5 Glucuronide); Desmethylnoralfentanil (AM6); Desmethylnoralfentanil Glucuronide (AM6 Glucuronide); Amiodarone; Carboxylamiodarone (M12); Carboxylamiodarone Glucuronide (M19); Amiodarone Glucuronide (M16); 4-Aminobenzoylglycine; 4-Aminobenzoylglycine Glucuronide; Oxidation Product Of M3 M6; Amantadine M6 Glucuronide; 7-Amino Nitrozepam; L-arabinose; Arbutin; Arsenobetaine; atorvastatin-acid; atorvastatin-acyl-glucuronide / G2; atorvastatin-ether-glucuronide -G1; atorvastatin-lactone; atorvastatin-lactone-ether-glucuronide / G3; (Bis-(P-Hydroxyphenyl)-Pyridyl-2-Methane; Bis-(P-Hydroxy-Phenyl)-Pyridyl-2-Methane Glucuronide; BILR 355; BILR M10; BILR M12; BILR M14; BILR M15; BILR M16; BILR M7; Bosentan; Bosentan Glucuronide; Biotin; butanesulfonate; benzoate; Benzoic Acid Glucuronide; calcium(2+); S-carboxy ibuprofen; S-carboxy ibuprofen glucuronide; Cob(I)alamin; Cob(II)alamin; Carbamazepine; Carbamazepine Glucuronide; Cadmium; CD6168; CD6168 Glucuronide; cellobiose; L-cysteinylglycine; Chloramphenicol.

Boundary reactions, extracellular space, both ways: Chloramphenicol 3-Glucuronide; Choline; Cholate; Citrate; Chloride; Celecoxib; Carboxycelecoxib; Carboxycelecoxib Glucuronide; Celecoxib Glucuronide; Clopidogrel Carboxylic Acid; Clopidogrel Acyl-Beta-D-Glucuronide; Carbon dioxide; Co2+; chromate; cerivastatin-M1; cerivastatin-M23; cytosine; Cu2+; cerivastatin-M1-glucuronide; cerivastatin-M23-glucuronide; Clonazepam; Deaminated Amiodarone (M5); Deaminated Amiodarone Glucuronide (M14); Diclofenac; Diclofenac Acyl Glucuronide; deoxycholic acid; Di-N-Desethylamiodarone (DDEA); Di-N-Desethylamiodarone Glucuronide Conjugate (DDEA_Glc); Desmethylastemizole; Desmethylastemozole Glucuronide; Dextrin; Gemcitabine; 2,2-Difluorodeoxyuridine; glycochenodeoxycholate; Digoxin; Digoxin 16-Glucuronide; Deleobuvir; Deleobuvir Glucuronide; 5-O-Desmethyl Donepezil; 6-O-Desmethyldonepezil; Donepezil Metabolite M11; Donepezil Metabolite M12; Donepezil Metabolite M13; Donepezil Metabolite M14; Donepezil Metabolite M9; Etravarine Dihydroxylated (M4, M5, M6); Etravarine Dihydroxylated Glucuronide; Dihydroxyvoriconazole; Dihydroxyvoriconazole Glucuronide; 2-deoxy-D-ribose; Dextrorphan; Dextrorphan O-Glucuronide; Efavirenz; Efavirenz Glucuronide; Eltrombopag; Eltrombopag Glucuronide (M2); Eltrombopag M3 (Glucuronide Conjugate); Eltrombopag M4 (Glucuronide Conjugate); Estradiol c; Estriol c; Estrone cytosol; ethanesulfonate; Ethanol; Ezetimibe; Ezetimibe Glucuronide; Fe2+; Fe3+; Folate; Formate; D-Fructose; Fumarate; fluvastatin; fluvstatin-glucuronide; des-isopropyl-dihydro-fluvastatin-tetranor; des-isopropyl-dihydro-fluvastatin-tetranor-glucuronide; D-Galactose; galactitol; D-Glucosamine; glycocholate; glucuronide-conjugate of 3-methoxy-acetaminophen; D-glucose; D-glucuronate; L-glutamine; Galantamine; Galantamine Glucuronide; L-glutamate; Glycine; Glycyl-L-asparagine; Glycyl-L-aspartate; glycine betaine; Glycerol; Glycerol 3-phosphate; Gly-Cys; Glycyl-L-glutamine; Glycyl-L-glutamate; Glycylleucine; Glycyl-L-methionine; Glycylphenylalanine; Glycylproline; Glycyl-L-tyrosine; Gemfibrozil; Gemfibrozil 1-O-Beta-Glucuronide; Gemfibrozil M1 (4-Ring Hydroxylated Metabolite); Gemfibrozil M2 (Benzyl Alcohol Metabolite); Gemfibrozil M3 (Benzoic Acid Metabolite); M3 Glucuronide; M2 Glucuronide; M1 Glucuronide; glucuronide-thiomethyl-acetaminophen conjugate; proton; Hydrogen; Water; hexanesulfonate; Hg2+; Hesperetin; Hesperetin 3,7-Diglucuronide; Hesperetin 3-O-Glucuronide (Aglycone Of Hesperidin); Hesperetin 3-O-Sulfate; Hesperetin 3-O-Glucuronide 7-Sulfate; Hesperetin 7-O-Glucuronide (Aglycone Of Hesperidin); Hesperetin 7-O-Sulfate; Hesperetin 7-O-Glucuronide 3-Sulfate; Hypoxanthine; ibuprofen-S; ibuprofen acyl glucuronide; L-isoleucine; Indomethacin; Indomethacin Glucuronide; Indinavir; Indanyl Glucuronide M1; Isethionic acid; Isosorbide 5-Mononitrate; Isosorbide 5-Mononitrate 2-Beta-D-Glucuronide; potassium; Ketoprofen (2-(3-Benzoylphenyl)Propionic Acid); Ketoprofen Glucuronide; D-lactate; L-lactate; Lactulose; Lactose; L-leucine; Losartan-E3174/ losartan-M6; Losartan; Losartan-N1-glucuronide; Losartan-M4 (glucuronide derivative); Losartan-N2-glucuronide / Losartan-M7; L-lysine; Maltose; Maltohexaose; maltotriose.

Boundary reactions, extracellular space, both ways: D-Mannose; mannotriose (beta-1,4); Midazolam; Midazolam Glucuronide; Midazolam-Glucuronide; Melibiose; D-Methionine; L-methionine; L-methionyl-L-alanine; L-methionine-R-sulfoxide; L-Methionine Sulfoxide; magnesium; Misonidazole; Misonidazole Glucuronide; Mn2+; D-Mannitol; 3-(n-Morpholino)Propanesulfonic Acid; Menaquinone 7; Morphine; Morphine 3-Glucuronide; Morphine 6-Glucuronide; methanesulfonate; Metronidazole; Metronidazole Beta-D-Glucuronide; Sodium; Nicotinate; Nitrosochloramphenicol; Ammonium; NMN; Nitrate; Nisoldipine (M5); Nisoldipine (M5) Glucuronide; Norverapamil; Norverapamil Glucuronide; Nitrazepam, Benzalin, Neozepam; O2; octadecanoate (n-C18:0); O-Desmethylepigalantamine; O-Desmethylepigalantamine Glucuronide; O-Desmethylgalantamine; O-Desmethylgalantamine Glucuronide; Etravarine Monohydroxylated (M1, M2, M3); Etravarine Monohydroxylated Glucuronide (M7); P-Hydroxyphenobarbital; Phenobarbital O-Glucuronide; Lead; p-Cresol; Protoheme; p-hydroxyphenylpropionic acid; 3-(3-Hydroxyphenyl)Propionate Glucuronide; Phenacetin Glucuronide; hydrogenphosphate; (R)-Pantothenate; Diphosphate; L-proline; Probenecid; Probenecid Acyl Beta-D-Glucuronide; Prontosil; Prontosil Glucuronide; Propranolol; Propranolol Glucuronide; Paroxetine Mi; Paroxetine Mii; Paroxetine Mii Glucuronide; Paroxetine Mi Glucuronide; Putrescine; pitavastatin; pitavastatin-glucuronide; pravastatin; pravastatin glucuronide; Pyridoxine; R406; Lactam N-Glucuronide Of R406; R529; Glucuronide R529; Regorafenib; Repaglinide; Repaglinide Acyl-Beta-D-Glucuronide; D-ribose; Riboflavin; SKF 104557 (N-Despropyl Ropinirole); SKF 104557 Carbamyl Glucuronide; SKF 96990; SKF 96990 Glucuronide; Hydroxy Ropinirole; SKF 89124 Glucuronide; rosuvastatin; rosuvastatin-glucuronide; Salicin; Sb-611855 (Intermediate Of M3); Sb_Y (Intermediate Of M4); D-glucitol; SCH 488128; SCH 57871; SCH 57871 Glucuronide; L-serine; Nw 1689 (N-Dealkylated Safinamide); Nw 1689 Acyl Glucuronide; Sulfathiazole; Sulfathiazole Glucuronide; Siroheme; simvastatin-acyl-glucuronide; 2-Sulfamoylacetylphenol; 2-Sulfamoylacetylphenol Glucuronide; simvastatin dihydroxy acid form; SN-38; SN38 glucuronide; sulfate; Spermidine; Sulfinpyrazone; Sulfinpyrazone Glucuronide; Sulfinpyrazone Sulfone; Sulfinpyrazone Sulfone Glucuronide; Sitagliptin; Sitagliptin M3 (Ether Glucuronide Conjugate Of A Hydroxylated Derivative); Sitagliptin M4 (N-Carbomyl Glucuronide Conjugate); Stachyose; Succinate; Sucrose; sulfoacetate; N-(2-Methyl-3-Chlorophenyl)-Anthranilic Acid; Taurine; taurocholate; taurochenodeoxycholate; Taurodeoxycholic acid; Troglitazone; Troglitazone Glucuronide; Thiamin; thiomethyl-sulphoxide-conjugate-acetaminophen; Tolfenamic Acid; Tolfenamic Acid 1A; Tolfenamic Acid 1B; Tolfenamic Acid 1X; Tolfenamic Acid 2; Tolfenamic Acid 2A; Tolfenamic Acid 3; Tolfenamic Acid 4; N-(2-Hydroxymethyl-3-Chlorophenyl)-Anthranilic Acid; N-(2-Hydroxymethyl-3-Chloro-4-Hydroxyphenyl)-Anthranilic Acid; N-(2-Formyl-3-Chlorophenyl) Anthranilic Acid; N-(2-Methyl-3- Chloro-4-Hydroxyphenyl)-Anthranilic Acid; Tolfenamic Acid M4A; N-(2-Methyl-3-Chloro-5-Hydroxyphenyl)-Anthranilic Acid; Tolfenamic Acid M5A; Tolfenamic Acid M5B; N-(2-Carboxy-3-Chlorophenyl)-Anthranilic Acid; N-(2-Methyl-3-Chloro-4-Metoxyphenyl)-Anthranilic Acid; Telmisartan; Telmisartan Glucuronide; trimethylamine.

Boundary reactions, extracellular space, both ways: thiomethyl-conjugate-acetaminophen; Tolcapone; Tolcapone N-Acetyl Amino Metabolite; Tolcapone N-Acetyl Amino Glucuronide; Tolcapone Amine Derivative; Tolcapone Amine Glucuronide; Tolcapone 3-Beta-D-Glucuronide; Tempol 1-O-Glucuronide And 4-O-Glucoside; Tempol 4-O-Glucoside; Tempol 4-O-Glucuronide; Tempol Hydroxylamine; Trehalose; thiomethyl-sulphoxide-acetaminophen-glucuronide; uracil; Urea; L-valine; Xanthine; aldehydo-D-xylose; Zinc.

Genes: HMPREF1087_RS11905, HMPREF1087_RS03275, HMPREF1087_RS05445, HMPREF1087_RS07395, WP_002585698.1, WP_038270965.1, HMPREF1087_RS16125, WP_002583679.1, HMPREF1087_RS12625, HMPREF1087_RS04830, HMPREF1087_RS23040, HMPREF1087_RS10170, HMPREF1087_RS26345, HMPREF1087_RS27460, HMPREF1087_RS24950, HMPREF1087_RS00755, HMPREF1087_RS02305, HMPREF1087_RS26330, WP_002585016.1, HMPREF1087_RS00435, HMPREF1087_RS19750, HMPREF1087_RS02045, HMPREF1087_RS05505, HMPREF1087_RS02735, HMPREF1087_RS02895, HMPREF1087_RS27110, WP_002586994.1, HMPREF1087_RS11910, HMPREF1087_RS26825, HMPREF1087_RS20575, WP_002583384.1, HMPREF1087_RS01925, HMPREF1087_RS26325, WP_002583315.1, WP_002585015.1, HMPREF1087_RS02310, HMPREF1087_RS26350, WP_002585020.1, HMPREF1087_RS22685, WP_002587685.1, HMPREF1087_RS00965, HMPREF1087_RS20865, HMPREF1087_RS10980, HMPREF1087_RS19095, HMPREF1087_RS21560, HMPREF1087_RS03890, HMPREF1087_RS19160, HMPREF1087_RS19125, HMPREF1087_RS19085, HMPREF1087_RS10565, HMPREF1087_RS19035, HMPREF1087_RS19200, HMPREF1087_RS19205, HMPREF1087_RS02670, WP_002583430.1, HMPREF1087_RS03265, HMPREF1087_RS01020, HMPREF1087_RS24145, HMPREF1087_RS21565, HMPREF1087_RS01250, HMPREF1087_RS09065, HMPREF1087_RS15280, HMPREF1087_RS19210, HMPREF1087_RS10290, HMPREF1087_RS04030, HMPREF1087_RS24155, HMPREF1087_RS04205, HMPREF1087_RS00220, HMPREF1087_RS09060, HMPREF1087_RS11565, HMPREF1087_RS02935, HMPREF1087_RS19145, HMPREF1087_RS04935, HMPREF1087_RS00410, HMPREF1087_RS16940, HMPREF1087_RS19140, HMPREF1087_RS24160, HMPREF1087_RS19220, HMPREF1087_RS19135, HMPREF1087_RS04095, HMPREF1087_RS19130, HMPREF1087_RS01935, HMPREF1087_RS19180, HMPREF1087_RS24760, HMPREF1087_RS19175, HMPREF1087_RS19620, HMPREF1087_RS19215, HMPREF1087_RS19030, HMPREF1087_RS19155, HMPREF1087_RS19640, HMPREF1087_RS22965, HMPREF1087_RS19185, HMPREF1087_RS16130, HMPREF1087_RS15285, HMPREF1087_RS01015, HMPREF1087_RS00735, HMPREF1087_RS19615, WP_038259264.1_A, HMPREF1087_RS06855, WP_038259264.1_B, WP_038259264.1_C, HMPREF1087_RS00210, HMPREF1087_RS10580, HMPREF1087_RS04100, HMPREF1087_RS19190, HMPREF1087_RS10960, HMPREF1087_RS16120, HMPREF1087_RS26360, HMPREF1087_RS15985, HMPREF1087_RS19610, HMPREF1087_RS19195, HMPREF1087_RS19090, HMPREF1087_RS19225, WP_002585416.1, HMPREF1087_RS10200, HMPREF1087_RS12875, HMPREF1087_RS03195, HMPREF1087_RS19165, HMPREF1087_RS19075, HMPREF1087_RS16840, HMPREF1087_RS19170, HMPREF1087_RS19150, HMPREF1087_RS24150, HMPREF1087_RS15370, HMPREF1087_RS15365, WP_002585022.1, HMPREF1087_RS26365, HMPREF1087_RS19080, HMPREF1087_RS04215, HMPREF1087_RS10625, WP_002587686.1, HMPREF1087_RS01325, HMPREF1087_RS00960, HMPREF1087_RS05210, HMPREF1087_RS01365, WP_002583236.1, HMPREF1087_RS02730, WP_002586322.1, HMPREF1087_RS05750, HMPREF1087_RS16545